v4.1.2 (Halion1/dFBA-Y.lipo): Tryptophan metabolism
Organism: Yarrowia lipolytica
25 reactions and 24 genes.

1. acetyl-CoA C-acetyltransferase, EC 2.3.1.9
   2 acetyl-CoA => acetoacetyl-CoA + CoA  (cytoplasm)
   Genes: YALI0B08536g or YALI0E11099g

2. acetyl-CoA C-acetyltransferase, EC 2.3.1.9
   2 acetyl-CoA => acetoacetyl-CoA + CoA  (mitochondrion)
   Genes: YALI0B08536g or YALI0E11099g

3. aldehyde dehydrogenase (acetylaldehyde, NAD), EC 1.2.1.5
   acetaldehyde + H2O + NAD => acetate + 2 H+ + NADH  (mitochondrion)
   Genes: YALI0C03025g or YALI0D07942g or YALI0E00264g or YALI0F04444g
   Evidence: PMID 15256563
   KEGG R00710
   Note: Reaction included due to orthology with S. cerevisiae gene, added by getModelFromHomology

4. aldehyde dehydrogenase (acetylaldehyde, NADP), EC 1.2.1.5
   acetaldehyde + H2O + NADP(+) => acetate + 2 H+ + NADPH  (mitochondrion)
   Genes: YALI0C03025g or YALI0D07942g or YALI0E00264g or YALI0F04444g
   Evidence: PMID 15256563
   KEGG R00711
   Note: Reaction included due to orthology with S. cerevisiae gene, added by getModelFromHomology

5. aldehyde dehydrogenase (indole-3-acetaldehyde, NAD), EC 1.2.1.5
   H2O + indol-3-ylacetaldehyde + NAD => 2 H+ + indole-3-acetate + NADH  (mitochondrion)
   Genes: YALI0C03025g or YALI0D07942g or YALI0E00264g or YALI0F04444g
   KEGG R02678
   Note: Reaction included due to orthology with S. cerevisiae gene, added by getModelFromHomology

6. aldehyde dehydrogenase (indole-3-acetaldehyde, NADP), EC 1.2.1.5
   H2O + indol-3-ylacetaldehyde + NADP(+) => 2 H+ + indole-3-acetate + NADPH  (mitochondrion)
   Genes: YALI0C03025g or YALI0D07942g or YALI0E00264g or YALI0F04444g
   Evidence: PMID 9675847
   Note: Reaction included due to orthology with S. cerevisiae gene, added by getModelFromHomology

7. Aminobutyraldehyde dehydrogenase, EC 1.2.1.5
   4-aminobutanal + H2O + NAD => gamma-aminobutyrate + 2 H+ + NADH  (mitochondrion)
   Genes: YALI0C03025g or YALI0D07942g or YALI0E00264g or YALI0F04444g
   KEGG R02549

8. catalase, EC 1.11.1.6
   2 hydrogen peroxide => 2 H2O + oxygen  (cytoplasm)
   Genes: YALI0E34265g or YALI0E34749g or YALI0F30987g
   Evidence: PMID 3536508

9. catalase, EC 1.11.1.6
   2 hydrogen peroxide => 2 H2O + oxygen  (peroxisome)
   Genes: YALI0E34265g or YALI0E34749g or YALI0F30987g
   Evidence: PMID 9931255

10. L-tryptophan:oxygen 2,3-oxidoreductase (decyclizing), EC 1.13.11.52
   L-tryptophan + oxygen => N-formyl-L-kynurenine  (cytoplasm)
   Genes: YALI0F26455g
   Evidence: PMID 12062417
   KEGG R00678
   Note: Reaction included due to orthology and bidirectional BLAST with S. cerevisiae gene, added by getModelFromHomology

11. N-formyl-L-kynurenine amidohydrolase, EC 3.5.1.9
   H2O + N-formyl-L-kynurenine => formate + H+ + L-kynurenine  (cytoplasm)
   Genes: YALI0C06732g or YALI0E03806g
   Evidence: PMID 18205391
   KEGG R01959
   Note: Reaction included due to orthology with S. cerevisiae gene, added by getModelFromHomology

12. kynureninase, EC 3.7.1.3
   H2O + L-kynurenine => anthranilate + H+ + L-alanine  (cytoplasm)
   Genes: YALI0B22902g
   Evidence: PMID 12062417
   KEGG R00987
   Note: Reaction included due to orthology and bidirectional BLAST with S. cerevisiae gene, added by getModelFromHomology

13. kynurenine aminotransferase, EC 2.6.1.7
   L-kynurenine + pyruvate <=> L-alanine + kynurenic acid  (cytoplasm)
   Genes: YALI0E28787g
   Evidence: PMID 18205391
   KEGG R01959
   Note: Reaction included due to orthology and bidirectional BLAST with S. cerevisiae gene, added by getModelFromHomology

14. kynurenine 3-monooxygenase, EC 1.14.13.9
   H+ + L-kynurenine + NADPH + oxygen => 3-hydroxy-L-kynurenine + H2O + NADP(+)  (cytoplasm)
   Genes: YALI0D09867g
   Evidence: PMID 12062417
   KEGG R01960
   Note: Reaction included due to orthology and bidirectional BLAST with S. cerevisiae gene, added by getModelFromHomology

15. 3-hydroxy-L-kynurenine hydrolase, EC 3.7.1.3
   3-hydroxy-L-kynurenine + H2O => 3-hydroxyanthranilate + L-alanine  (cytoplasm)
   Genes: YALI0B22902g
   KEGG R02668
   Note: Reaction included due to orthology and bidirectional BLAST with S. cerevisiae gene, added by getModelFromHomology

16. 3-hydroxyanthranilate 3,4-dioxygenase, EC 1.13.11.6
   3-hydroxyanthranilate + oxygen => 2-amino-3-carboxymuconate-6-semialdehyde + H+  (cytoplasm)
   Genes: YALI0B02852g
   Evidence: PMID 9539135
   Note: Reaction included due to orthology with S. cerevisiae gene, added by getModelFromHomology

17. aldehyde dehydrogenase (acetaldehyde, NADP), EC 1.2.1.4
   acetaldehyde + H2O + NADP(+) => acetate + 2 H+ + NADPH  (cytoplasm)
   Genes: YALI0C03025g or YALI0D07942g or YALI0E00264g or YALI0F04444g
   Evidence: PMID 15256563
   KEGG R00711
   Note: Reaction included due to orthology with S. cerevisiae gene, added by getModelFromHomology

18. aldehyde dehydrogenase (indole-3-acetaldehyde, NADP), EC 1.2.1.4
   H2O + indol-3-ylacetaldehyde + NADP(+) => 2 H+ + indole-3-acetate + NADPH  (cytoplasm)
   Genes: YALI0C03025g or YALI0D07942g or YALI0E00264g or YALI0F04444g
   Note: Reaction included due to orthology with S. cerevisiae gene, added by getModelFromHomology

19. 2-aminoadipate transaminase, EC 2.6.1.39, 2.6.1.57, 2.6.1.7
   2-oxoadipic acid + L-glutamate <=> 2-oxoglutarate + L-2-aminoadipate  (cytoplasm)
   Genes: YALI0E08360g or YALI0E20977g or YALI0E28787g
   Evidence: PMID 10714900, 19342587
   KEGG R01939
   Note: Reaction included due to orthology and bidirectional BLAST with S. cerevisiae gene, added by getModelFromHomology

20. phenylalanine transaminase, EC 2.6.1.39, 2.6.1.57
   2-oxoglutarate + L-phenylalanine <=> keto-phenylpyruvate + L-glutamate  (cytoplasm)
   Genes: YALI0E20977g
   Evidence: PMID 9491082, 9491083
   KEGG R00694
   Note: Reaction included due to orthology and bidirectional BLAST with S. cerevisiae gene, added by getModelFromHomology

21. tyrosine transaminase, EC 2.6.1.39, 2.6.1.57
   3-(4-hydroxyphenyl)pyruvate + L-glutamate <=> 2-oxoglutarate + L-tyrosine  (cytoplasm)
   Genes: YALI0E20977g
   Evidence: PMID 9491082, 9491083
   KEGG R00734
   Note: Reaction included due to orthology and bidirectional BLAST with S. cerevisiae gene, added by getModelFromHomology

22. tryptophan transaminase, EC 2.6.1.39, 2.6.1.57
   2-oxoglutarate + L-tryptophan => indole-3-pyruvate + L-glutamate  (cytoplasm)
   Genes: YALI0E20977g
   Evidence: PMID 9491082, 9491083
   KEGG R00684
   Note: Reaction included due to orthology and bidirectional BLAST with S. cerevisiae gene, added by getModelFromHomology

23. glycine-cleavage complex (lipoamide), EC 1.2.4.2, 1.4.4.2, 1.8.1.4, 2.1.2.10, 2.3.1.61
   dihydrolipoamide + NAD => H+ + lipoamide + NADH  (mitochondrion)
   Genes: YALI0E00242g and YALI0F02849g and YALI0D20768g and YALI0A09856g
   KEGG R01698
   Note: Reaction included due to orthology and bidirectional BLAST with S. cerevisiae gene, added by getModelFromHomology, manual curated grRules

24. oxoglutarate dehydrogenase (lipoamide), EC 1.2.4.2, 1.8.1.4, 2.3.1.61
   2-oxoglutarate + H+ + lipoamide => CO2 + S(8)-succinyldihydrolipoamide  (mitochondrion)
   Genes: YALI0E16929g and YALI0D20768g and YALI0E33517g
   Evidence: PMID 10224250
   Note: Reaction included due to bidirectional BLAST with S. cerevisiae gene, added by getModelFromHomology

25. oxoglutarate dehydrogenase (dihydrolipoamide S-succinyltransferase), EC 1.2.4.2, 1.8.1.4, 2.3.1.61
   CoA + S(8)-succinyldihydrolipoamide => dihydrolipoamide + succinyl-CoA  (mitochondrion)
   Genes: YALI0E16929g and YALI0D20768g and YALI0E33517g
   Evidence: PMID 2178788
   Note: Reaction included due to bidirectional BLAST with S. cerevisiae gene, added by getModelFromHomology

Genes: YALI0E08360g, YALI0E20977g, YALI0E28787g, YALI0B22902g, YALI0B02852g, YALI0B08536g, YALI0E11099g, YALI0C03025g, YALI0D07942g, YALI0E00264g, YALI0F04444g, YALI0E34265g, YALI0E34749g, YALI0F30987g, YALI0E00242g, YALI0F02849g, YALI0D20768g, YALI0A09856g, YALI0D09867g, YALI0F26455g, YALI0C06732g, YALI0E03806g, YALI0E16929g, YALI0E33517g